One subsystem of Generated by homology with MetaCyc database (JunGeng/Microbiota-D3), a genome-scale metabolic model of Mitsuokella multacida DSM 20544: 4 reactions and 6 genes.

1. fumarase;fumarate hydratase;fumarase C;fumarase A;fumarase B, EC 4.2.1.2
   (S)-malate ⇌ fumarate + H2O  (system)
   Genes: MITSMUL_RS07500 [WP_005841424.1]

2. succinate dehydrogenase (quinone), EC 1.3.5.1
   ETR-Quinones + succinate → ETR-Quinols + fumarate  (system)
   Genes: MITSMUL_RS07370 [WP_005841391.1] or sdhA [WP_005841426.1]

3. succinyl-CoA synthetase (ADP-forming);succinate-CoA ligase;Succinyl-CoA ligase;succinyl-CoA ligase, EC 6.2.1.5
   ATP + CoA + succinate ⇌ ADP + phosphate + succinyl-CoA  (system)
   Genes: sucD [WP_005843077.1] or sucC [WP_005843078.1]

4. malate dehydrogenase;malate dehydrogenase (NAD-linked);malate dehydrogenase (NAD), EC 1.1.1.37
   (S)-malate + NAD+ ⇌ NADH + oxaloacetate + H+  (system)
   Genes: MITSMUL_RS08905 [WP_005841943.1]

Subsystem: TCA cycle II (plants and fungi)